Folate Metabolism in an organism or community that the file does not name
Subsystem of model_carveme (pg42876/Project_DraftModels), a genome-scale metabolic model of an organism or community that the file does not name. It holds 4 reactions and 2 genes.
The model file names no subsystems; reactions are grouped by the subsystem or pathway that their identifiers have in BiGG, VMH, KEGG or MetaCyc, so a group may be only a fragment of its pathway.

- Folate + NADPH + H+ => 7,8-Dihydrofolate + NADP+ in the cytosol. Folate reductase (EC 1.5.1.3), no gene assigned. Rhea 31103, 31104; KEGG R02236; MetaNetX MNXR97400.
- ATP + Formate + 5,6,7,8-Tetrahydrofolate => 10-Formyltetrahydrofolate + ADP + Phosphate in the cytosol. Formate-tetrahydrofolate ligase (EC 6.3.4.3), no gene assigned. Rhea 20221, 20222; KEGG R00943; MetaNetX MNXR99672.
- 5-Formyltetrahydrofolate + ATP => ADP + 5,10-Methenyltetrahydrofolate + Phosphate in the cytosol. 5 formethyltetrahydrofolate cyclo ligase (EC 6.3.3.2), encoded by tr_K2R0V7_K2R0V7_METFP. Rhea 10488, 10489; KEGG R02301; MetaNetX MNXR99668.
- H2O + 5,10-Methenyltetrahydrofolate => 5-Formyltetrahydrofolate + H+ in the cytosol. Tetrahydrofolate aminomethyltransferase (EC 2.1.2.10), encoded by tr_K2R2T1_K2R2T1_METFP. Rhea 34767, 34768; KEGG R02300; MetaNetX MNXR99614.

Genes: tr_K2R0V7_K2R0V7_METFP, tr_K2R2T1_K2R2T1_METFP